One subsystem of Path2Models BMID000000141319, a genome-scale metabolic model of Staphylococcus aureus (strain Newman): 9 reactions and 7 genes.
The model assigns no subsystems; reactions are grouped by the KEGG pathway of their KEGG reaction, so a group may be only a fragment of its pathway. Arrows are two-way because the pipeline did not curate directions.

- CO(2) + D-ribulose 5-phosphate(2-) + NADPH ⇌ 6-phosphonatooxy-D-gluconate + NADP(+) in the intracellular. 6-phospho-D-gluconate:NADP+ 2-oxidoreductase (decarboxylating) (EC 1.1.1.-, 1.1.1.44), encoded by NWMN_1417. KEGG R01528.
- H(+) + 6-O-phosphono-D-glucono-1,5-lactone + NADPH ⇌ NADP(+) + beta-D-glucose 6-phosphate(2-) in the intracellular. D-glucose-6-phosphate:NADP+ 1-oxidoreductase (EC 1.1.1.49), encoded by NWMN_1412. KEGG R00835, R02736.
- CO(2) + 2-oxoglutarate + NADPH ⇌ NADP(+) + isocitrate(3-) in the intracellular. Isocitrate:NADP+ oxidoreductase (decarboxylating) (EC 1.1.1.42), encoded by NWMN_1587. KEGG R00267.
- H2O + R-S-Glutathione ⇌ H(+) + R-S-Cysteinylglycine + L-glutamate in the intracellular. (5-Glutamyl)-peptide:amino-acid 5-glutamyltransferase (EC 2.3.2.2), encoded by NWMN_0147. KEGG R03916.
- H2O + R-S-Cysteinylglycine ⇌ S-alkyl-L-cysteine + glycine in the intracellular. R04951 (EC 3.4.11.1, 3.4.11.2, 3.4.11.23, 3.4.13.-), encoded by NWMN_0812. KEGG R04951.
- H2O + L-cysteinylglycine ⇌ glycine + L-cysteine zwitterion in the intracellular. L-cysteinylglycine dipeptidase (EC 3.4.11.1, 3.4.11.2, 3.4.11.23, 3.4.13.-, 3.4.13.18, 3.4.13.3), encoded by NWMN_0812. KEGG R00899.
- H2O + glutathione ⇌ L-cysteinylglycine + L-glutamate in the intracellular. glutathione gamma-glutamylaminopeptidase (EC 2.3.2.2, 3.4.11.4, 3.4.19.13), encoded by NWMN_0147. KEGG R00494.
- H(+) + an L-amino acid + glutathione ⇌ 5-L-glutamyl amino acid + L-cysteinylglycine in the intracellular. glutathione:L-amino-acid 5-glutamyltransferase (EC 2.3.2.2), encoded by NWMN_0147. KEGG R01262.
- hydrogen peroxide + 2 glutathione ⇌ glutathione disulfide(2-) + 2 H2O in the intracellular. glutathione:hydrogen-peroxide oxidoreductase (EC 1.11.1.9), encoded by NWMN_1213 or NWMN_2519. KEGG R00274.

Subsystem: Glutathione metabolism